Lactobacillus acidophilus strain FSI4 (Tjmoutinho/Lactobacillus): Primary bile acid biosynthesis
Organism: Lactobacillus acidophilus
4 reactions and 1 gene.
The model file names no subsystems; reactions are grouped by the subsystem or pathway that their identifiers have in BiGG, VMH, KEGG or MetaCyc, so a group may be only a fragment of its pathway.

1. chenodeoxycholoyltaurine amidohydrolase (rxn02796_c), EC 3.5.1.24, 3.5.1.74
   H2O + Taurochenodeoxycholate <-> Taurine + Chenodiol  (cytosol)
   Genes: 1579_._28_._peg_._513

2. Taurocholate amidohydrolase (rxn02015_c), EC 3.5.1.24
   H2O + Taurocholate <-> Taurine + Cholate  (cytosol)
   Genes: 1579_._28_._peg_._513

3. Glycocholate amidohydrolase (rxn04068_c), EC 3.5.1.24
   H2O + Glycocholate <-> Glycine + Cholate  (cytosol)
   Genes: 1579_._28_._peg_._513

4. Glycochenodeoxycholate amidohydrolase (rxn02795_c), EC 3.5.1.24
   H2O + Glycochenodeoxycholate <-> Glycine + Chenodiol  (cytosol)
   Genes: 1579_._28_._peg_._513